Cardiolipin Biosynthesis CL(22:5(7Z,10Z,13Z,16Z,19Z)/22:5(7Z,10Z,13Z,16Z,19Z)/14:0/16:0) (SMP0255343)

Organism: Homo sapiens
Category: Metabolite Pathway / Metabolic

Summary:
Cardiolipin (CL) is an important component of the inner mitochondrial membrane where it constitutes about 20% of the total lipid composition. It is essential for the optimal function of numerous enzymes that are involved in mitochondrial energy metabolism (Wikipedia). Cardiolipin biosynthesis occurs mainly in the mitochondria, but there also exists an alternative synthesis route for CDP-diacylglycerol that takes place in the endoplasmic reticulum. This second route may supplement this pathway. All membrane-localized enzymes are coloured dark green in the image. First, dihydroxyacetone phosphate (or glycerone phosphate) from glycolysis is used by the cytosolic enzyme glycerol-3-phosphate dehydrogenase [NAD(+)] to synthesize sn-glycerol 3-phosphate. Second, the mitochondrial outer membrane enzyme glycerol-3-phosphate acyltransferase esterifies an acyl-group to the sn-1 position of sn-glycerol 3-phosphate to form 1-acyl-sn-glycerol 3-phosphate (lysophosphatidic acid or LPA). Third, the enzyme 1-acyl-sn-glycerol-3-phosphate acyltransferase converts LPA into phosphatidic acid (PA or 1,2-diacyl-sn-glycerol 3-phosphate) by esterifying an acyl-group to the sn-2 position of the glycerol backbone. PA is then transferred to the inner mitochondrial membrane to continue cardiolipin synthesis. Fourth, magnesium-dependent phosphatidate cytidylyltransferase catalyzes the conversion of PA into CDP-diacylglycerol. Fifth, CDP-diacylglycerol--glycerol-3-phosphate 3-phosphatidyltransferase synthesizes phosphatidylglycerophosphate (PGP). Sixth, phosphatidylglycerophosphatase and protein-tyrosine phosphatase dephosphorylates PGP to form phosphatidylglycerol (PG). Last, cardiolipin synthase catalyzes the synthesis of cardiolipin by transferring a phosphatidyl group from a second CDP-diacylglycerol to PG. It requires a divalent metal cation cofactor.

Proteins:
Glycerol-3-phosphate dehydrogenase [NAD(+)], cytoplasmic (GPD1, P21695); 1-Acyl-sn-glycerol-3-phosphate acyltransferase epsilon (AGPAT5, Q9NUQ2); Phosphatidate cytidylyltransferase 2 (CDS2, O95674); CDP-diacylglycerol--glycerol-3-phosphate 3-phosphatidyltransferase, mitochondrial (PGS1, Q32NB8); Phosphatidylglycerophosphatase and protein-tyrosine phosphatase 1 (PTPMT1, Q8WUK0); Cardiolipin synthase (CRLS1, Q9UJA2); Glycerol-3-phosphate acyltransferase

Genes in the diagram:
GPAM

Metabolites:
CDP-DG(14:0/16:0); CDP-DG(22:5(7Z,10Z,13Z,16Z,19Z)/22:5(7Z,10Z,13Z,16Z,19Z)); Clupanodonoyl-CoA; Coenzyme A; Cytidine monophosphate; Cytidine triphosphate; Dihydroxyacetone phosphate; Glycerol 3-phosphate; Hydrogen Ion; LysoPA(22:5(7Z,10Z,13Z,16Z,19Z)/0:0); NAD; NADH; PA(22:5(7Z,10Z,13Z,16Z,19Z)/22:5(7Z,10Z,13Z,16Z,19Z)); PG(16:0/16:0); PGP(22:5(7Z,10Z,13Z,16Z,19Z)/22:5(7Z,10Z,13Z,16Z,19Z)); Phosphate; Pyrophosphate; Water

Reactions among these elements:
1. Dihydroxyacetone phosphate + NADH => Glycerol 3-phosphate + NAD; enzyme: Glycerol-3-phosphate dehydrogenase [NAD(+)], cytoplasmic (GPD1)
2. Clupanodonoyl-CoA + Glycerol 3-phosphate => Coenzyme A + LysoPA(22:5(7Z,10Z,13Z,16Z,19Z)/0:0); enzyme: Glycerol-3-phosphate acyltransferase (GPAM)
3. LysoPA(22:5(7Z,10Z,13Z,16Z,19Z)/0:0) + Clupanodonoyl-CoA => PA(22:5(7Z,10Z,13Z,16Z,19Z)/22:5(7Z,10Z,13Z,16Z,19Z)) + Coenzyme A; enzyme: 1-Acyl-sn-glycerol-3-phosphate acyltransferase epsilon (AGPAT5)
4. Cytidine triphosphate + PA(22:5(7Z,10Z,13Z,16Z,19Z)/22:5(7Z,10Z,13Z,16Z,19Z)) => Pyrophosphate + CDP-DG(22:5(7Z,10Z,13Z,16Z,19Z)/22:5(7Z,10Z,13Z,16Z,19Z)); enzyme: Phosphatidate cytidylyltransferase 2 (CDS2)
5. CDP-DG(22:5(7Z,10Z,13Z,16Z,19Z)/22:5(7Z,10Z,13Z,16Z,19Z)) + Glycerol 3-phosphate => PGP(22:5(7Z,10Z,13Z,16Z,19Z)/22:5(7Z,10Z,13Z,16Z,19Z)) + Cytidine monophosphate; enzyme: CDP-diacylglycerol--glycerol-3-phosphate 3-phosphatidyltransferase, mitochondrial (PGS1)

References:
PMID 16678169, PMID 21173190, PMID 22409430, PMID 16460752, PMID 24549054, PMID 7772607, PMID 14702039, PMID 17974005